One subsystem of panAcinetobacter_pittii (opencobra/cobratoolbox), a genome-scale metabolic model of an organism or community that the file does not name: 4 reactions and 8 genes.

reaction | equation | compartment | EC | gene rule | PMID
Malonate decarboxylase | Malonate + H+ → Acetate + CO2 | cytosol | - | g.3519.peg.3262 and unknown gene and g.3519.peg.3284 and g.3519.peg.3206 and unknown genes and g.3519.peg.3350 | -
NADPH protein-disulfide oxidoreductase | NADP+ + Protein dithiol ⇌ H+ + NADPH + Protein disulfide | cytosol | - | g.3519.peg.2615 | -
Tricarballylate oxidase | Ubiquinone-8 + Tricarballylate → cis-Aconitate + Ubiquinol-8 | cytosol | - | g.3519.peg.2274 and g.3519.peg.2326 | -
Peptide-methionine thioredoxin-disulfide S-oxidoreductase | H2O + Peptide-L-methionine + Oxidized thioredoxin ⇌ Peptide-L-methionine (R)-S-oxide + Reduced thioredoxin | cytosol | - | g.3519.peg.3377 | -

Subsystem: Others